Transport, periplasmatic in Escherichia coli 8 0566 (part 4 of 5)
Subsystem of AGORA2 Escherichia coli 8 0566, a genome-scale metabolic model of Escherichia coli 8 0566, version 2.01. It holds 1159 reactions.

693. Ketoprofen Glucuronide diffusion extracellular to periplasm
   Ketoprofen Glucuronide [extracellular space] ⇌ Ketoprofen Glucuronide [periplasm]

694. Glucuronate transport in via proton symport Ketoprofen Glucuronide, periplasmatic
   H+ [periplasm] + Ketoprofen Glucuronide [periplasm] → H+ [cytosol] + Ketoprofen Glucuronide [cytosol]

695. beta-glucuronidase reaction product export Ketoprofen (2-(3-Benzoylphenyl)Propionic Acid), periplasmatic
   Ketoprofen (2-(3-Benzoylphenyl)Propionic Acid) [cytosol] → Ketoprofen (2-(3-Benzoylphenyl)Propionic Acid) [periplasm]

696. Ketoprofen (2-(3-Benzoylphenyl)Propionic Acid) diffusion extracellular to periplasm
   Ketoprofen (2-(3-Benzoylphenyl)Propionic Acid) [extracellular space] ⇌ Ketoprofen (2-(3-Benzoylphenyl)Propionic Acid) [periplasm]

697. potassium diffusion extracellular to periplasm
   potassium [extracellular space] ⇌ potassium [periplasm]

698. potassium transport via uniport reversible (facilitated diffusion), periplasmatic
   potassium [periplasm] ⇌ potassium [cytosol]

699. potassium proton antiporter irreversible, periplasmatic
   H+ [periplasm] + potassium [cytosol] → H+ [cytosol] + potassium [periplasm]

700. Lactulose diffusion extracellular to periplasm
   Lactulose [extracellular space] ⇌ Lactulose [periplasm]

701. Lactulose transport via proton symport, periplasmatic
   H+ [periplasm] + Lactulose [periplasm] ⇌ H+ [cytosol] + Lactulose [cytosol]

702. D-lactate diffusion extracellular to periplasm
   D-lactate [extracellular space] ⇌ D-lactate [periplasm]

703. D-Lactate Transport via Proton Symport, periplasmatic
   H+ [periplasm] + D-lactate [periplasm] ⇌ H+ [cytosol] + D-lactate [cytosol]

704. L-lactate diffusion extracellular to periplasm
   L-lactate [extracellular space] ⇌ L-lactate [periplasm]

705. L-Lactate Reversible Transport via Proton Symport, periplasmatic
   H+ [periplasm] + L-lactate [periplasm] ⇌ H+ [cytosol] + L-lactate [cytosol]

706. Lactose diffusion extracellular to periplasm
   Lactose [extracellular space] ⇌ Lactose [periplasm]

707. lactose transport via ABC system (import), periplasmatic
   ATP [cytosol] + H2O [cytosol] + Lactose [periplasm] → ADP [cytosol] + H+ [cytosol] + Lactose [cytosol] + phosphate [cytosol]

708. Lactose transport via proton symport, periplasmatic
   H+ [periplasm] + Lactose [periplasm] ⇌ H+ [cytosol] + Lactose [cytosol]

709. L-cysteate(1-) diffusion extracellular to periplasm
   L-cysteate(1-) [extracellular space] ⇌ L-cysteate(1-) [periplasm]

710. L-cysteate transport via ABC system, periplasmatic
   L-cysteate(1-) [periplasm] + ATP [cytosol] + H2O [cytosol] → L-cysteate(1-) [cytosol] + ADP [cytosol] + H+ [cytosol] + phosphate [cytosol]

711. L-leucine diffusion extracellular to periplasm
   L-leucine [extracellular space] ⇌ L-leucine [periplasm]

712. L-leucine transport via ABC system, periplasmatic
   ATP [cytosol] + H2O [cytosol] + L-leucine [periplasm] → ADP [cytosol] + H+ [cytosol] + L-leucine [cytosol] + phosphate [cytosol]

713. L-leucine reversible transport via proton symport, periplasmatic
   H+ [periplasm] + L-leucine [periplasm] ⇌ H+ [cytosol] + L-leucine [cytosol]

714. beta-glucuronidase reaction product export Losartan-E3174/ losartan-M6, periplasmatic
   Losartan-E3174/ losartan-M6 [cytosol] → Losartan-E3174/ losartan-M6 [periplasm]

715. Losartan-E3174/ losartan-M6 diffusion extracellular to periplasm
   Losartan-E3174/ losartan-M6 [extracellular space] ⇌ Losartan-E3174/ losartan-M6 [periplasm]

716. Losartan-N1-glucuronide diffusion extracellular to periplasm
   Losartan-N1-glucuronide [extracellular space] ⇌ Losartan-N1-glucuronide [periplasm]

717. Glucuronate transport in via proton symport Losartan-N1-glucuronide, periplasmatic
   H+ [periplasm] + Losartan-N1-glucuronide [periplasm] → H+ [cytosol] + Losartan-N1-glucuronide [cytosol]

718. Losartan-M4 (glucuronide derivative) diffusion extracellular to periplasm
   Losartan-M4 (glucuronide derivative) [extracellular space] ⇌ Losartan-M4 (glucuronide derivative) [periplasm]

719. Glucuronate transport in via proton symport Losartan-M4 (glucuronide derivative), periplasmatic
   H+ [periplasm] + Losartan-M4 (glucuronide derivative) [periplasm] → H+ [cytosol] + Losartan-M4 (glucuronide derivative) [cytosol]

720. Losartan-N2-glucuronide / Losartan-M7 diffusion extracellular to periplasm
   Losartan-N2-glucuronide / Losartan-M7 [extracellular space] ⇌ Losartan-N2-glucuronide / Losartan-M7 [periplasm]

721. Glucuronate transport in via proton symport Losartan-N2-glucuronide / Losartan-M7, periplasmatic
   H+ [periplasm] + Losartan-N2-glucuronide / Losartan-M7 [periplasm] → H+ [cytosol] + Losartan-N2-glucuronide / Losartan-M7 [cytosol]

722. beta-glucuronidase reaction product export Losartan, periplasmatic
   Losartan [cytosol] → Losartan [periplasm]

723. Losartan diffusion extracellular to periplasm
   Losartan [extracellular space] ⇌ Losartan [periplasm]

724. Glycodeoxycholic Acid diffusion extracellular to periplasm
   Glycodeoxycholic Acid [extracellular space] ⇌ Glycodeoxycholic Acid [periplasm]

725. Maltohexaose diffusion extracellular to periplasm
   Maltohexaose [extracellular space] ⇌ Maltohexaose [periplasm]

726. maltohexaose transport via ABC system, periplasmatic
   ATP [cytosol] + H2O [cytosol] + Maltohexaose [periplasm] → ADP [cytosol] + H+ [cytosol] + Maltohexaose [cytosol] + phosphate [cytosol]

727. maltotriose diffusion extracellular to periplasm
   maltotriose [extracellular space] ⇌ maltotriose [periplasm]

728. Maltotriose transport via ABC system, periplasmatic, EC 3.6.3
   ATP [cytosol] + H2O [cytosol] + maltotriose [periplasm] → ADP [cytosol] + H+ [cytosol] + maltotriose [cytosol] + phosphate [cytosol]

729. Maltose diffusion extracellular to periplasm
   Maltose [extracellular space] ⇌ Maltose [periplasm]

730. maltose transport via ABC system, periplasmatic, EC 3.6.3.19
   ATP [cytosol] + H2O [cytosol] + Maltose [periplasm] → ADP [cytosol] + H+ [cytosol] + Maltose [cytosol] + phosphate [cytosol]

731. maltose transport via PEP:Pyr PTS, periplasmatic
   Maltose [periplasm] + Phosphoenolpyruvate [cytosol] → Maltose 6-phosphate [cytosol] + Pyruvate [cytosol]

732. (S)-malate(2-) diffusion extracellular to periplasm
   L-malate [extracellular space] ⇌ L-malate [periplasm]

733. Malate transport via proton symport (2 H), periplasmatic
   2 H+ [periplasm] + L-malate [periplasm] → 2 H+ [cytosol] + L-malate [cytosol]

734. L-malate reversible transport via proton symport, periplasmatic
   H+ [periplasm] + L-malate [periplasm] ⇌ H+ [cytosol] + L-malate [cytosol]

735. D-Mannose 6-phosphate diffusion extracellular to periplasm
   D-Mannose 6-phosphate [extracellular space] ⇌ D-Mannose 6-phosphate [periplasm]

736. Mannose-6-phosphate transport via phosphate antiport, periplasmatic
   D-Mannose 6-phosphate [periplasm] + 2 phosphate [cytosol] → D-Mannose 6-phosphate [cytosol] + 2 phosphate [periplasm]

737. mannotriose (beta-1,4) diffusion extracellular to periplasm
   mannotriose (beta-1,4) [extracellular space] ⇌ mannotriose (beta-1,4) [periplasm]

738. mannotriose transport via ABC transporter, periplasmatic
   ATP [cytosol] + H2O [cytosol] + mannotriose (beta-1,4) [periplasm] → ADP [cytosol] + H+ [cytosol] + mannotriose (beta-1,4) [cytosol] + phosphate [cytosol]

739. D-Mannose diffusion extracellular to periplasm
   D-Mannose [extracellular space] ⇌ D-Mannose [periplasm]

740. mannose transport via ABC transporter, periplasmatic
   ATP [cytosol] + H2O [cytosol] + D-Mannose [periplasm] → ADP [cytosol] + H+ [cytosol] + D-Mannose [cytosol] + phosphate [cytosol]

741. D-mannose transport via PEP:Pyr PTS, periplasmatic
   D-Mannose [periplasm] + Phosphoenolpyruvate [cytosol] → D-Mannose 6-phosphate [cytosol] + Pyruvate [cytosol]

742. Midazolam-Glucuronide diffusion extracellular to periplasm
   Midazolam-Glucuronide [extracellular space] ⇌ Midazolam-Glucuronide [periplasm]

743. Glucuronate transport in via proton symport Midazolam-glucuronide, periplasmatic
   H+ [periplasm] + Midazolam-Glucuronide [periplasm] → H+ [cytosol] + Midazolam-Glucuronide [cytosol]

744. Midazolam Glucuronide diffusion extracellular to periplasm
   Midazolam Glucuronide [extracellular space] ⇌ Midazolam Glucuronide [periplasm]

745. Glucuronate transport in via proton symport Midazolam Glucuronide, periplasmatic
   H+ [periplasm] + Midazolam Glucuronide [periplasm] → H+ [cytosol] + Midazolam Glucuronide [cytosol]

746. beta-glucuronidase reaction product export Midazolam, periplasmatic
   Midazolam [cytosol] → Midazolam [periplasm]

747. Midazolam diffusion extracellular to periplasm
   Midazolam [extracellular space] ⇌ Midazolam [periplasm]

748. Melibiose diffusion extracellular to periplasm
   Melibiose [extracellular space] ⇌ Melibiose [periplasm]

749. Melibiose transport in via symport, reversible, periplasmatic
   H+ [periplasm] + Melibiose [periplasm] ⇌ H+ [cytosol] + Melibiose [cytosol]

750. methanol diffusion extracellular to periplasm
   methanol [extracellular space] ⇌ methanol [periplasm]

751. Methanol Diffusion, periplasmatic
   methanol [periplasm] ⇌ methanol [cytosol]

752. L-methionyl-L-alanine diffusion extracellular to periplasm
   L-methionyl-L-alanine [extracellular space] ⇌ L-methionyl-L-alanine [periplasm]

753. L-methionyl-L-alanine transport via ABC system, periplasmatic
   ATP [cytosol] + H2O [cytosol] + L-methionyl-L-alanine [periplasm] → ADP [cytosol] + H+ [cytosol] + L-methionyl-L-alanine [cytosol] + phosphate [cytosol]

754. L-methionine-R-sulfoxide diffusion extracellular to periplasm
   L-methionine-R-sulfoxide [extracellular space] ⇌ L-methionine-R-sulfoxide [periplasm]

755. L-methionine R-oxide transport via ABC system, periplasmatic
   ATP [cytosol] + H2O [cytosol] + L-methionine-R-sulfoxide [periplasm] → ADP [cytosol] + H+ [cytosol] + L-methionine-R-sulfoxide [cytosol] + phosphate [cytosol]

756. L-Methionine Sulfoxide diffusion extracellular to periplasm
   L-Methionine Sulfoxide [extracellular space] ⇌ L-Methionine Sulfoxide [periplasm]

757. L-methionine S-oxide transport via ABC system, periplasmatic
   ATP [cytosol] + H2O [cytosol] + L-Methionine Sulfoxide [periplasm] → ADP [cytosol] + H+ [cytosol] + L-Methionine Sulfoxide [cytosol] + phosphate [cytosol]

758. D-Methionine diffusion extracellular to periplasm
   D-Methionine [extracellular space] ⇌ D-Methionine [periplasm]

759. D-methionine transport via ABC system, periplasmatic
   ATP [cytosol] + H2O [cytosol] + D-Methionine [periplasm] → ADP [cytosol] + H+ [cytosol] + D-Methionine [cytosol] + phosphate [cytosol]

760. L-methionine diffusion extracellular to periplasm
   L-methionine [extracellular space] ⇌ L-methionine [periplasm]

761. L-methionine transport via ABC system, periplasmatic
   ATP [cytosol] + H2O [cytosol] + L-methionine [periplasm] → ADP [cytosol] + H+ [cytosol] + L-methionine [cytosol] + phosphate [cytosol]

762. magnesium diffusion extracellular to periplasm
   magnesium [extracellular space] ⇌ magnesium [periplasm]

763. magnesium transport via ABC system, periplasmatic
   ATP [cytosol] + H2O [cytosol] + magnesium [periplasm] → ADP [cytosol] + H+ [cytosol] + magnesium [cytosol] + phosphate [cytosol]

764. magnesium transport in/out via permease (no H+), periplasmatic
   magnesium [cytosol] ⇌ magnesium [periplasm]

765. Misonidazole Glucuronide diffusion extracellular to periplasm
   Misonidazole Glucuronide [extracellular space] ⇌ Misonidazole Glucuronide [periplasm]

766. Glucuronate transport in via proton symport Misonidazole Glucuronide, periplasmatic
   H+ [periplasm] + Misonidazole Glucuronide [periplasm] → H+ [cytosol] + Misonidazole Glucuronide [cytosol]

767. beta-glucuronidase reaction product export Misonidazole, periplasmatic
   Misonidazole [cytosol] → Misonidazole [periplasm]

768. Misonidazole diffusion extracellular to periplasm
   Misonidazole [extracellular space] ⇌ Misonidazole [periplasm]

769. Menaquinone Secretion/ Uptake (Menaquinone 8), periplasmatic
   Menaquinone 8 [cytosol] ⇌ Menaquinone 8 [periplasm]

770. Menaquinone 8 diffusion extracellular to periplasm
   Menaquinone 8 [extracellular space] ⇌ Menaquinone 8 [periplasm]

771. Mn2+ diffusion extracellular to periplasm
   Mn2+ [extracellular space] ⇌ Mn2+ [periplasm]

772. manganese transport in via proton symport, periplasmatic
   H+ [periplasm] + Mn2+ [periplasm] → H+ [cytosol] + Mn2+ [cytosol]

773. D-Mannitol diffusion extracellular to periplasm
   D-Mannitol [extracellular space] ⇌ D-Mannitol [periplasm]

774. mannitol transport via PEP:Pyr PTS, periplasmatic
   D-Mannitol [periplasm] + Phosphoenolpyruvate [cytosol] → D-Mannitol 1-phosphate [cytosol] + Pyruvate [cytosol]

775. 3-(n-Morpholino)Propanesulfonic Acid diffusion extracellular to periplasm
   3-(n-Morpholino)Propanesulfonic Acid [extracellular space] ⇌ 3-(n-Morpholino)Propanesulfonic Acid [periplasm]

776. MOPS transport via ABC system, periplasmatic
   ATP [cytosol] + H2O [cytosol] + 3-(n-Morpholino)Propanesulfonic Acid [periplasm] → ADP [cytosol] + H+ [cytosol] + 3-(n-Morpholino)Propanesulfonic Acid [cytosol] + phosphate [cytosol]

777. Menaquinone 7 secretion, periplasmatic
   Menaquinone 7 [cytosol] → Menaquinone 7 [periplasm]

778. Menaquinone 7 diffusion extracellular to periplasm
   Menaquinone 7 [extracellular space] ⇌ Menaquinone 7 [periplasm]

779. Morphine 3-Glucuronide diffusion extracellular to periplasm
   Morphine 3-Glucuronide [extracellular space] ⇌ Morphine 3-Glucuronide [periplasm]

780. Glucuronate transport in via proton symport Morphine 3-Glucuronide, periplasmatic
   H+ [periplasm] + Morphine 3-Glucuronide [periplasm] → H+ [cytosol] + Morphine 3-Glucuronide [cytosol]

781. Morphine 6-Glucuronide diffusion extracellular to periplasm
   Morphine 6-Glucuronide [extracellular space] ⇌ Morphine 6-Glucuronide [periplasm]

782. Glucuronate transport in via proton symport Morphine 6-Glucuronide, periplasmatic
   H+ [periplasm] + Morphine 6-Glucuronide [periplasm] → H+ [cytosol] + Morphine 6-Glucuronide [cytosol]

783. beta-glucuronidase reaction product export Morphine, periplasmatic
   Morphine [cytosol] → Morphine [periplasm]

784. Morphine diffusion extracellular to periplasm
   Morphine [extracellular space] ⇌ Morphine [periplasm]

785. methanesulfonate diffusion extracellular to periplasm
   methanesulfonate [extracellular space] ⇌ methanesulfonate [periplasm]

786. methanesulfonate transport via ABC system (periplasm), periplasmatic
   ATP [cytosol] + H2O [cytosol] + methanesulfonate [periplasm] → ADP [cytosol] + H+ [cytosol] + methanesulfonate [cytosol] + phosphate [cytosol]

787. Transport of Thf, Extracellular , periplasmatic
   5-Methyltetrahydrofolate [cytosol] → 5-Methyltetrahydrofolate [periplasm]

788. Metronidazole Beta-D-Glucuronide diffusion extracellular to periplasm
   Metronidazole Beta-D-Glucuronide [extracellular space] ⇌ Metronidazole Beta-D-Glucuronide [periplasm]

789. Glucuronate transport in via proton symport Metronidazole Beta-D-Glucuronide, periplasmatic
   H+ [periplasm] + Metronidazole Beta-D-Glucuronide [periplasm] → H+ [cytosol] + Metronidazole Beta-D-Glucuronide [cytosol]

790. beta-glucuronidase reaction product export Metronidazole, periplasmatic
   Metronidazole [cytosol] → Metronidazole [periplasm]

791. Metronidazole diffusion extracellular to periplasm
   Metronidazole [extracellular space] ⇌ Metronidazole [periplasm]

792. Sodium diffusion extracellular to periplasm
   Sodium [extracellular space] ⇌ Sodium [periplasm]

793. Nicotinic acid transport by proton symport reversible, periplasmatic
   H+ [cytosol] + Nicotinate [cytosol] ⇌ H+ [periplasm] + Nicotinate [periplasm]

794. Nicotinate diffusion extracellular to periplasm
   Nicotinate [extracellular space] ⇌ Nicotinate [periplasm]

795. Sodium Proton Antiporter (H:Na Is 1:1), periplasmatic
   H+ [periplasm] + Sodium [cytosol] ⇌ H+ [cytosol] + Sodium [periplasm]

796. Nicotinamide transport by proton symport reversible, periplasmatic
   H+ [cytosol] + Nicotinamide [cytosol] ⇌ H+ [periplasm] + Nicotinamide [periplasm]

797. Nicotinamide diffusion extracellular to periplasm
   Nicotinamide [extracellular space] ⇌ Nicotinamide [periplasm]

798. Nitrosochloramphenicol diffusion extracellular to periplasm
   Nitrosochloramphenicol [extracellular space] ⇌ Nitrosochloramphenicol [periplasm]

799. Transport of Ammonium ion, periplasmatic
   Ammonium [periplasm] ⇌ Ammonium [cytosol]

800. Ammonium diffusion extracellular to periplasm
   Ammonium [extracellular space] ⇌ Ammonium [periplasm]

801. NMN diffusion extracellular to periplasm
   NMN [extracellular space] ⇌ NMN [periplasm]

802. NMN permease, periplasmatic
   NMN [periplasm] → NMN [cytosol]

803. Nitrite diffusion extracellular to periplasm
   Nitrite [extracellular space] ⇌ Nitrite [periplasm]

804. nitrite transport in via proton symport, irreversible, periplasmatic
   H+ [periplasm] + Nitrite [periplasm] → H+ [cytosol] + Nitrite [cytosol]

805. nitrate transport in via nitrite antiport, periplasmatic
   Nitrite [cytosol] + Nitrate [periplasm] → Nitrite [periplasm] + Nitrate [cytosol]

806. Nitrate diffusion extracellular to periplasm
   Nitrate [extracellular space] ⇌ Nitrate [periplasm]

807. nitrate transport via ABC system, periplasmatic, EC 3.6.3.26
   ATP [cytosol] + H2O [cytosol] + Nitrate [periplasm] → ADP [cytosol] + H+ [cytosol] + Nitrate [cytosol] + phosphate [cytosol]

808. nitrate transport in via proton symport, periplasmatic
   H+ [periplasm] + Nitrate [periplasm] → H+ [cytosol] + Nitrate [cytosol]

809. Nisoldipine (M5) Glucuronide diffusion extracellular to periplasm
   Nisoldipine (M5) Glucuronide [extracellular space] ⇌ Nisoldipine (M5) Glucuronide [periplasm]

810. Glucuronate transport in via proton symport Nisoldipine (M5) Glucuronide, periplasmatic
   H+ [periplasm] + Nisoldipine (M5) Glucuronide [periplasm] → H+ [cytosol] + Nisoldipine (M5) Glucuronide [cytosol]

811. beta-glucuronidase reaction product export Nisoldipine (M5), periplasmatic
   Nisoldipine (M5) [cytosol] → Nisoldipine (M5) [periplasm]

812. Nisoldipine (M5) diffusion extracellular to periplasm
   Nisoldipine (M5) [extracellular space] ⇌ Nisoldipine (M5) [periplasm]

813. Norverapamil Glucuronide diffusion extracellular to periplasm
   Norverapamil Glucuronide [extracellular space] ⇌ Norverapamil Glucuronide [periplasm]

814. Glucuronate transport in via proton symport Norverapamil Glucuronide, periplasmatic
   H+ [periplasm] + Norverapamil Glucuronide [periplasm] → H+ [cytosol] + Norverapamil Glucuronide [cytosol]

815. Norverapamil diffusion extracellular to periplasm
   Norverapamil [extracellular space] ⇌ Norverapamil [periplasm]

816. Nitrazepam, Benzalin, Neozepam diffusion extracellular to periplasm
   Nitrazepam, Benzalin, Neozepam [extracellular space] ⇌ Nitrazepam, Benzalin, Neozepam [periplasm]

817. N-Hydroxylated Phenacetin Glucuronide diffusion extracellular to periplasm
   N-Hydroxylated Phenacetin Glucuronide [extracellular space] ⇌ N-Hydroxylated Phenacetin Glucuronide [periplasm]

818. Glucuronate transport in via proton symport N-Hydroxylated Phenacetin Glucuronide, periplasmatic
   N-Hydroxylated Phenacetin Glucuronide [periplasm] + H+ [periplasm] → N-Hydroxylated Phenacetin Glucuronide [cytosol] + H+ [cytosol]

819. beta-glucuronidase reaction product export N-Hydroxylated Phenacetin, periplasmatic
   N-Hydroxylated Phenacetin [cytosol] → N-Hydroxylated Phenacetin [periplasm]

820. N-Hydroxylated Phenacetin diffusion extracellular to periplasm
   N-Hydroxylated Phenacetin [extracellular space] ⇌ N-Hydroxylated Phenacetin [periplasm]

821. O2 transport in via diffusion, periplasmatic
   O2 [periplasm] → O2 [cytosol]

822. O2 diffusion extracellular to periplasm
   O2 [extracellular space] ⇌ O2 [periplasm]

823. octadecanoate (n-C18:0) diffusion extracellular to periplasm
   octadecanoate (n-C18:0) [extracellular space] ⇌ octadecanoate (n-C18:0) [periplasm]

824. Octadecanoate transport via proton symport, periplasmatic
   H+ [periplasm] + octadecanoate (n-C18:0) [periplasm] → H+ [cytosol] + octadecanoate (n-C18:0) [cytosol]

825. O-Desmethylepigalantamine Glucuronide diffusion extracellular to periplasm
   O-Desmethylepigalantamine Glucuronide [extracellular space] ⇌ O-Desmethylepigalantamine Glucuronide [periplasm]

826. Glucuronate transport in via proton symport O-Desmethylepigalantamine Glucuronide, periplasmatic
   H+ [periplasm] + O-Desmethylepigalantamine Glucuronide [periplasm] → H+ [cytosol] + O-Desmethylepigalantamine Glucuronide [cytosol]

827. beta-glucuronidase reaction product export O-Desmethylepigalantamine, periplasmatic
   O-Desmethylepigalantamine [cytosol] → O-Desmethylepigalantamine [periplasm]

828. O-Desmethylepigalantamine diffusion extracellular to periplasm
   O-Desmethylepigalantamine [extracellular space] ⇌ O-Desmethylepigalantamine [periplasm]

829. O-Desmethylgalantamine Glucuronide diffusion extracellular to periplasm
   O-Desmethylgalantamine Glucuronide [extracellular space] ⇌ O-Desmethylgalantamine Glucuronide [periplasm]

830. Glucuronate transport in via proton symport O-Desmethylgalantamine Glucuronide, periplasmatic
   H+ [periplasm] + O-Desmethylgalantamine Glucuronide [periplasm] → H+ [cytosol] + O-Desmethylgalantamine Glucuronide [cytosol]

831. beta-glucuronidase reaction product export O-Desmethylgalantamine, periplasmatic
   O-Desmethylgalantamine [cytosol] → O-Desmethylgalantamine [periplasm]

832. O-Desmethylgalantamine diffusion extracellular to periplasm
   O-Desmethylgalantamine [extracellular space] ⇌ O-Desmethylgalantamine [periplasm]

833. Etravarine Monohydroxylated Glucuronide (M7) diffusion extracellular to periplasm
   Etravarine Monohydroxylated Glucuronide (M7) [extracellular space] ⇌ Etravarine Monohydroxylated Glucuronide (M7) [periplasm]

834. Glucuronate transport in via proton symport Etravarine Monohydroxylated Glucuronide (M7), periplasmatic
   H+ [periplasm] + Etravarine Monohydroxylated Glucuronide (M7) [periplasm] → H+ [cytosol] + Etravarine Monohydroxylated Glucuronide (M7) [cytosol]

835. beta-glucuronidase reaction product export Etravarine Monohydroxylated (M1  M2  M3), periplasmatic
   Etravarine Monohydroxylated (M1, M2, M3) [cytosol] → Etravarine Monohydroxylated (M1, M2, M3) [periplasm]

836. Etravarine Monohydroxylated (M1, M2, M3) diffusion extracellular to periplasm
   Etravarine Monohydroxylated (M1, M2, M3) [extracellular space] ⇌ Etravarine Monohydroxylated (M1, M2, M3) [periplasm]

837. Phenobarbital O-Glucuronide diffusion extracellular to periplasm
   Phenobarbital O-Glucuronide [extracellular space] ⇌ Phenobarbital O-Glucuronide [periplasm]

838. Glucuronate transport in via proton symport Phenobarbital O-Glucuronide, periplasmatic
   H+ [periplasm] + Phenobarbital O-Glucuronide [periplasm] → H+ [cytosol] + Phenobarbital O-Glucuronide [cytosol]

839. beta-glucuronidase reaction product export P-Hydroxyphenobarbital, periplasmatic
   P-Hydroxyphenobarbital [cytosol] → P-Hydroxyphenobarbital [periplasm]

840. P-Hydroxyphenobarbital diffusion extracellular to periplasm
   P-Hydroxyphenobarbital [extracellular space] ⇌ P-Hydroxyphenobarbital [periplasm]

841. Oxalate secretion by diffusion, periplasmatic
   oxalate(2-) [cytosol] → oxalate(2-) [periplasm]

842. oxalate(2-) diffusion extracellular to periplasm
   oxalate(2-) [extracellular space] ⇌ oxalate(2-) [periplasm]

843. phenylacetate diffusion extracellular to periplasm
   phenylacetate [extracellular space] ⇌ phenylacetate [periplasm]

844. phenylacetate transport in via proton symporter, periplasmatic
   H+ [periplasm] + phenylacetate [periplasm] ⇌ H+ [cytosol] + phenylacetate [cytosol]

845. Lead diffusion extracellular to periplasm
   Lead [extracellular space] ⇌ Lead [periplasm]

846. Lead (Pb+2) ABC transporter, periplasmatic
   ATP [cytosol] + H2O [cytosol] + Lead [cytosol] → ADP [cytosol] + H+ [cytosol] + Lead [periplasm] + phosphate [cytosol]

847. p-Cresol diffusion extracellular to periplasm
   p-Cresol [extracellular space] ⇌ p-Cresol [periplasm]

848. p-cresol transport via proton symport, periplasmatic
   H+ [periplasm] + p-Cresol [periplasm] ⇌ H+ [cytosol] + p-Cresol [cytosol]

849. Protoheme diffusion extracellular to periplasm
   Protoheme [extracellular space] ⇌ Protoheme [periplasm]

850. Heme transport via ABC system, periplasmatic
   ATP [cytosol] + H2O [cytosol] + Protoheme [periplasm] → ADP [cytosol] + H+ [cytosol] + Protoheme [cytosol] + phosphate [cytosol]

851. L-phenylalanine diffusion extracellular to periplasm
   L-phenylalanine [extracellular space] ⇌ L-phenylalanine [periplasm]

852. L-phenylalanine transport via proton symport, periplasmatic
   H+ [periplasm] + L-phenylalanine [periplasm] → H+ [cytosol] + L-phenylalanine [cytosol]

853. Transport of L-Phenylalanine  via Diffusion, periplasmatic
   L-phenylalanine [periplasm] ⇌ L-phenylalanine [cytosol]

854. 3-(3-Hydroxyphenyl)Propionate Glucuronide diffusion extracellular to periplasm
   3-(3-Hydroxyphenyl)Propionate Glucuronide [extracellular space] ⇌ 3-(3-Hydroxyphenyl)Propionate Glucuronide [periplasm]

855. Glucuronate transport in via proton symport 3-(3-Hydroxyphenyl)Propionate Glucuronide, periplasmatic
   H+ [periplasm] + 3-(3-Hydroxyphenyl)Propionate Glucuronide [periplasm] → H+ [cytosol] + 3-(3-Hydroxyphenyl)Propionate Glucuronide [cytosol]

856. beta-glucuronidase reaction product export 3-(3-hydroxyphenyl)propionate, periplasmatic
   p-hydroxyphenylpropionic acid [cytosol] → p-hydroxyphenylpropionic acid [periplasm]

857. p-hydroxyphenylpropionic acid diffusion extracellular to periplasm
   p-hydroxyphenylpropionic acid [extracellular space] ⇌ p-hydroxyphenylpropionic acid [periplasm]

858. Phenacetin Glucuronide diffusion extracellular to periplasm
   Phenacetin Glucuronide [extracellular space] ⇌ Phenacetin Glucuronide [periplasm]

859. Glucuronate transport in via proton symport Phenacetin Glucuronide, periplasmatic
   H+ [periplasm] + Phenacetin Glucuronide [periplasm] → H+ [cytosol] + Phenacetin Glucuronide [cytosol]

860. Pimelate diffusion extracellular to periplasm
   Pimelate [extracellular space] ⇌ Pimelate [periplasm]

861. pimelate transport via diffusion, reversible, periplasmatic
   Pimelate [periplasm] ⇌ Pimelate [cytosol]

862. phosphate transport via ABC system, periplasmatic
   ATP [cytosol] + H2O [cytosol] + phosphate [periplasm] → ADP [cytosol] + H+ [cytosol] + 2 phosphate [cytosol]

863. PIt6b irreversible, periplasmatic
   H+ [periplasm] + phosphate [periplasm] → H+ [cytosol] + phosphate [cytosol]

864. PIt7ir, periplasmatic
   3 Sodium [periplasm] + phosphate [periplasm] → 3 Sodium [cytosol] + phosphate [cytosol]

865. hydrogenphosphate diffusion extracellular to periplasm
   phosphate [extracellular space] ⇌ phosphate [periplasm]

866. (R)-Pantothenate diffusion extracellular to periplasm
   (R)-Pantothenate [extracellular space] ⇌ (R)-Pantothenate [periplasm]

867. Pantothenate sodium symporter, periplasmatic
   Sodium [periplasm] + (R)-Pantothenate [periplasm] → Sodium [cytosol] + (R)-Pantothenate [cytosol]

868. Propionate transport via proton symport reversible, periplasmatic
   H+ [cytosol] + Propionate [cytosol] ⇌ H+ [periplasm] + Propionate [periplasm]

869. propionate diffusion extracellular to periplasm
   Propionate [extracellular space] ⇌ Propionate [periplasm]

870. Diphosphate exporter, periplasmatic
   Diphosphate [cytosol] → Diphosphate [periplasm]

871. Diphosphate diffusion extracellular to periplasm
   Diphosphate [extracellular space] ⇌ Diphosphate [periplasm]

872. Phenylpropanoate diffusion extracellular to periplasm
   Phenylpropanoate [extracellular space] ⇌ Phenylpropanoate [periplasm]

873. 3-phenylpropionate transport via proton symport, reversible, periplasmatic
   H+ [periplasm] + Phenylpropanoate [periplasm] ⇌ H+ [cytosol] + Phenylpropanoate [cytosol]

874. Probenecid Acyl Beta-D-Glucuronide diffusion extracellular to periplasm
   Probenecid Acyl Beta-D-Glucuronide [extracellular space] ⇌ Probenecid Acyl Beta-D-Glucuronide [periplasm]

875. Glucuronate transport in via proton symport Probenecid Acyl Beta-D-Glucuronide, periplasmatic
   H+ [periplasm] + Probenecid Acyl Beta-D-Glucuronide [periplasm] → H+ [cytosol] + Probenecid Acyl Beta-D-Glucuronide [cytosol]

876. beta-glucuronidase reaction product export Probenecid, periplasmatic
   Probenecid [cytosol] → Probenecid [periplasm]

877. Probenecid diffusion extracellular to periplasm
   Probenecid [extracellular space] ⇌ Probenecid [periplasm]

878. Prontosil Glucuronide diffusion extracellular to periplasm
   Prontosil Glucuronide [extracellular space] ⇌ Prontosil Glucuronide [periplasm]

879. Glucuronate transport in via proton symport Prontosil Glucuronide, periplasmatic
   H+ [periplasm] + Prontosil Glucuronide [periplasm] → H+ [cytosol] + Prontosil Glucuronide [cytosol]

880. beta-glucuronidase reaction product export Prontosil, periplasmatic
   Prontosil [cytosol] → Prontosil [periplasm]

881. Prontosil diffusion extracellular to periplasm
   Prontosil [extracellular space] ⇌ Prontosil [periplasm]

882. Propranolol Glucuronide diffusion extracellular to periplasm
   Propranolol Glucuronide [extracellular space] ⇌ Propranolol Glucuronide [periplasm]

883. Glucuronate transport in via proton symport Propranolol Glucuronide, periplasmatic
   H+ [periplasm] + Propranolol Glucuronide [periplasm] → H+ [cytosol] + Propranolol Glucuronide [cytosol]

884. beta-glucuronidase reaction product export Propranolol, periplasmatic
   Propranolol [cytosol] → Propranolol [periplasm]

885. Propranolol diffusion extracellular to periplasm
   Propranolol [extracellular space] ⇌ Propranolol [periplasm]

886. L-proline diffusion extracellular to periplasm
   L-proline [extracellular space] ⇌ L-proline [periplasm]

887. Transport of Proline via Pat4, periplasmatic
   L-proline [periplasm] ⇌ L-proline [cytosol]

888. L-proline transport via ABC system, periplasmatic
   ATP [cytosol] + H2O [cytosol] + L-proline [periplasm] → ADP [cytosol] + H+ [cytosol] + phosphate [cytosol] + L-proline [cytosol]

889. L proline transport in via proton symport, periplasmatic
   H+ [periplasm] + L-proline [periplasm] → H+ [cytosol] + L-proline [cytosol]

890. Na+/Proline-L Symporter, periplasmatic
   Sodium [periplasm] + L-proline [periplasm] → Sodium [cytosol] + L-proline [cytosol]

891. Paroxetine Mii Glucuronide diffusion extracellular to periplasm
   Paroxetine Mii Glucuronide [extracellular space] ⇌ Paroxetine Mii Glucuronide [periplasm]

892. Glucuronate transport in via proton symport Paroxetine Mii Glucuronide, periplasmatic
   H+ [periplasm] + Paroxetine Mii Glucuronide [periplasm] → H+ [cytosol] + Paroxetine Mii Glucuronide [cytosol]

893. beta-glucuronidase reaction product export Paroxetine Mii, periplasmatic
   Paroxetine Mii [cytosol] → Paroxetine Mii [periplasm]

894. Paroxetine Mii diffusion extracellular to periplasm
   Paroxetine Mii [extracellular space] ⇌ Paroxetine Mii [periplasm]

895. Paroxetine Mi Glucuronide diffusion extracellular to periplasm
   Paroxetine Mi Glucuronide [extracellular space] ⇌ Paroxetine Mi Glucuronide [periplasm]

896. Glucuronate transport in via proton symport Paroxetine Mi Glucuronide, periplasmatic
   H+ [periplasm] + Paroxetine Mi Glucuronide [periplasm] → H+ [cytosol] + Paroxetine Mi Glucuronide [cytosol]

897. beta-glucuronidase reaction product export Paroxetine Mi, periplasmatic
   Paroxetine Mi [cytosol] → Paroxetine Mi [periplasm]

898. Paroxetine Mi diffusion extracellular to periplasm
   Paroxetine Mi [extracellular space] ⇌ Paroxetine Mi [periplasm]

899. pitavastatin-glucuronide diffusion extracellular to periplasm
   pitavastatin-glucuronide [extracellular space] ⇌ pitavastatin-glucuronide [periplasm]

900. Glucuronate transport in via proton symport pitavastatin-glucuronide, periplasmatic
   H+ [periplasm] + pitavastatin-glucuronide [periplasm] → H+ [cytosol] + pitavastatin-glucuronide [cytosol]

901. beta-glucuronidase reaction product export pitavastatin, periplasmatic
   pitavastatin [cytosol] → pitavastatin [periplasm]

902. pitavastatin diffusion extracellular to periplasm
   pitavastatin [extracellular space] ⇌ pitavastatin [periplasm]

903. pravastatin glucuronide diffusion extracellular to periplasm
   pravastatin glucuronide [extracellular space] ⇌ pravastatin glucuronide [periplasm]

904. Glucuronate transport in via proton symport pravastatin glucuronide, periplasmatic
   H+ [periplasm] + pravastatin glucuronide [periplasm] → H+ [cytosol] + pravastatin glucuronide [cytosol]

905. beta-glucuronidase reaction product export pravastatin, periplasmatic
   pravastatin [cytosol] → pravastatin [periplasm]

906. pravastatin diffusion extracellular to periplasm
   pravastatin [extracellular space] ⇌ pravastatin [periplasm]

907. Pyridoxamine diffusion extracellular to periplasm
   Pyridoxamine [extracellular space] ⇌ Pyridoxamine [periplasm]

908. Pyridoxamine transport via ECF transporter, periplasmatic
   ATP [cytosol] + H2O [cytosol] + Pyridoxamine [periplasm] → ADP [cytosol] + H+ [cytosol] + phosphate [cytosol] + Pyridoxamine [cytosol]

909. Pyridoxine diffusion extracellular to periplasm
   Pyridoxine [extracellular space] ⇌ Pyridoxine [periplasm]

910. Pyridoxine transport via ECF transporter, periplasmatic
   ATP [cytosol] + H2O [cytosol] + Pyridoxine [periplasm] → ADP [cytosol] + H+ [cytosol] + phosphate [cytosol] + Pyridoxine [cytosol]

911. Pyridoxal diffusion extracellular to periplasm
   Pyridoxal [extracellular space] ⇌ Pyridoxal [periplasm]

912. Pyridoxal transport via ECF transporter, periplasmatic
   ATP [cytosol] + H2O [cytosol] + Pyridoxal [periplasm] → ADP [cytosol] + H+ [cytosol] + phosphate [cytosol] + Pyridoxal [cytosol]

913. Lactam N-Glucuronide Of R406 diffusion extracellular to periplasm
   Lactam N-Glucuronide Of R406 [extracellular space] ⇌ Lactam N-Glucuronide Of R406 [periplasm]

914. Glucuronate transport in via proton symport Lactam N-Glucuronide Of R406, periplasmatic
   H+ [periplasm] + Lactam N-Glucuronide Of R406 [periplasm] → H+ [cytosol] + Lactam N-Glucuronide Of R406 [cytosol]

915. beta-glucuronidase reaction product export R406, periplasmatic
   R406 [cytosol] → R406 [periplasm]

916. R406 diffusion extracellular to periplasm
   R406 [extracellular space] ⇌ R406 [periplasm]

917. Glucuronide R529 diffusion extracellular to periplasm
   Glucuronide R529 [extracellular space] ⇌ Glucuronide R529 [periplasm]

918. Glucuronate transport in via proton symport Glucuronide R529, periplasmatic
   H+ [periplasm] + Glucuronide R529 [periplasm] → H+ [cytosol] + Glucuronide R529 [cytosol]

919. beta-glucuronidase reaction product export R529, periplasmatic
   R529 [cytosol] → R529 [periplasm]

920. R529 diffusion extracellular to periplasm
   R529 [extracellular space] ⇌ R529 [periplasm]

921. R788 (Fostamatinib) diffusion extracellular to periplasm
   R788 (Fostamatinib) [extracellular space] ⇌ R788 (Fostamatinib) [periplasm]

922. regorafenib-N-?î?Ö-glucuronide diffusion extracellular to periplasm
   regorafenib-N-ß-glucuronide [extracellular space] ⇌ regorafenib-N-ß-glucuronide [periplasm]

923. Glucuronate transport in via proton symport regorafenib-glucuronide, periplasmatic
   H+ [periplasm] + regorafenib-N-ß-glucuronide [periplasm] → H+ [cytosol] + regorafenib-N-ß-glucuronide [cytosol]

924. beta-glucuronidase reaction product export regorafenib, periplasmatic
   Regorafenib [cytosol] → Regorafenib [periplasm]

925. Regorafenib diffusion extracellular to periplasm
   Regorafenib [extracellular space] ⇌ Regorafenib [periplasm]

926. Repaglinide Acyl-Beta-D-Glucuronide diffusion extracellular to periplasm
   Repaglinide Acyl-Beta-D-Glucuronide [extracellular space] ⇌ Repaglinide Acyl-Beta-D-Glucuronide [periplasm]

927. Glucuronate transport in via proton symport Repaglinide Acyl-Beta-D-Glucuronide, periplasmatic
   H+ [periplasm] + Repaglinide Acyl-Beta-D-Glucuronide [periplasm] → H+ [cytosol] + Repaglinide Acyl-Beta-D-Glucuronide [cytosol]

928. beta-glucuronidase reaction product export Repaglinide, periplasmatic
   Repaglinide [cytosol] → Repaglinide [periplasm]

929. Repaglinide diffusion extracellular to periplasm
   Repaglinide [extracellular space] ⇌ Repaglinide [periplasm]

930. Riboflavin diffusion extracellular to periplasm
   Riboflavin [extracellular space] ⇌ Riboflavin [periplasm]

931. riboflavin transport in via proton symport reversible, periplasmatic
   H+ [periplasm] + Riboflavin [periplasm] ⇌ H+ [cytosol] + Riboflavin [cytosol]

932. D-ribose diffusion extracellular to periplasm
   D-ribose [extracellular space] ⇌ D-ribose [periplasm]

933. D-ribose transport via ABC system, periplasmatic, EC 3.6.3.17
   ATP [cytosol] + H2O [cytosol] + D-ribose [periplasm] → ADP [cytosol] + H+ [cytosol] + phosphate [cytosol] + D-ribose [cytosol]

934. D-ribose transport out via ABC system, periplasmatic
   ATP [cytosol] + H2O [cytosol] + D-ribose [cytosol] → ADP [cytosol] + H+ [cytosol] + phosphate [cytosol] + D-ribose [periplasm]

935. L-Rhamnose diffusion extracellular to periplasm
   L-Rhamnose [extracellular space] ⇌ L-Rhamnose [periplasm]

936. L-rhamnose transport via proton symport, periplasmatic
   H+ [periplasm] + L-Rhamnose [periplasm] ⇌ H+ [cytosol] + L-Rhamnose [cytosol]

937. SKF 104557 Carbamyl Glucuronide diffusion extracellular to periplasm
   SKF 104557 Carbamyl Glucuronide [extracellular space] ⇌ SKF 104557 Carbamyl Glucuronide [periplasm]

938. Glucuronate transport in via proton symport SKF 104557 Carbamyl Glucuronide, periplasmatic
   H+ [periplasm] + SKF 104557 Carbamyl Glucuronide [periplasm] → H+ [cytosol] + SKF 104557 Carbamyl Glucuronide [cytosol]